cinnamate and 3-hydroxycinnamate degradation to 2-hydroxypentadienoate in an organism or community that the file does not name
Subsystem of output_pathwaytools_ec042 (PaulineGHG/aucomana), a genome-scale metabolic model of an organism or community that the file does not name. It holds 3 reactions and 6 genes.

1. 2-hydroxy-6-ketonona-2,4-dienedioic acid hydrolase
   (2Z,4E,7E)-2-hydroxy-6-oxonona-2,4,7-triene-1,9-dioate + H2O → (2Z)-2-hydroxypenta-2,4-dienoate + fumarate + H+  (cytosol)
   Genes: EC042_0386

2. 3-phenylpropionate dioxygenase
   cinnamate + NADH + dioxygen + H+ → (2E)-3-(5,6-dihydroxycyclohexa-1,3-dien-1-yl)prop-2-enoate + NAD+  (cytosol)
   Genes: (EC042_2744) or (EC042_2743) or (EC042_2742) or (EC042_2746)

3. 2,3-dihydroxy-2,3-dihydro-phenylpropionate dehydrogenase
   (2E)-3-(5,6-dihydroxycyclohexa-1,3-dien-1-yl)prop-2-enoate + NAD+ → 2,3-dihydroxy-trans-cinnamate + NADH + H+  (cytosol)
   Genes: EC042_2745